# Peroxisome - Campylobacter coli 15-537360
KEGG pathway ccq04146
Organism: Campylobacter coli 15-537360 (Prokaryotes > Bacteria > Campylobacterota > Campylobacter)
The steps and any description are KEGG's general ones. This genome's genes are matched to them by orthology.
Class: Cellular Processes > Transport and catabolism

## Genes
* N149_0520: NADP-dependent isocitrate dehydrogenase [K00031; EC 1.1.1.42]
* N149_1350: catalase [K03781; EC 1.11.1.6]
* N149_1504: catalase [K03781; EC 1.11.1.6]
* sodB (N149_1539): superoxide dismutase [Fe] [K04564; EC 1.15.1.1]
